Artificial reactions in Homo sapiens
Subsystem of blankName (saracardoso/Metabolic_Models), a genome-scale metabolic model of Homo sapiens. It holds 9 reactions.

1. MAR09725
   NADP+ [cytosol] + NADPH [nucleus] <-> NADP+ [nucleus] + NADPH [cytosol]

2. MAR00035
   (1aalpha,2beta,3alpha,11calpha)-1a,2,3,11c-tetrahydro-6,11-dimethylbenzo[6,7]phenanthro[3,4-b]oxirene-2,3-diol [cytosol] + (1R)-hydroxy-(2R)-glutathionyl-1,2-dihydronaphthalene [cytosol] + (1S)-hydroxy-(2S)-glutathionyl-1,2-dihydronaphthalene [cytosol] + 1,2-dihydroxy-3,4-epoxy-1,2,3,4-tetrahydronaphthalene [cytosol] + 1,2-naphthoquinone [cytosol] + 1,4-naphthoquinone [cytosol] + 1-naphthylamine [cytosol] + 1-nitro-5,6-dihydroxy-dihydronaphthalene [cytosol] + 1-nitro-5-glutathionyl-6-hydroxy-5,6-dihydronaphthalene [cytosol] + 1-nitro-5-hydroxy-6-glutathionyl-5,6-dihydronaphthalene [cytosol] + 1-nitro-7-glutathionyl-8-hydroxy-7,8-dihydronaphthalene [cytosol] + 1-nitro-7-hydroxy-8-glutathionyl-7,8-dihydronaphthalene [cytosol] + 2,2-dichloro-1,1-ethanediol [cytosol] + 2,3-dihydro-2-S-glutathionyl-3-hydroxy bromobenzene [cytosol] + 2-bromophenol [cytosol] + 3,4-dihydro-3-hydroxy-4-S-glutathionyl bromobenzene [cytosol] + 3-succinoylpyridine [cytosol] + 4-(methylnitrosamino)-1-(1-oxido-3-pyridinyl)-1-butanone [cytosol] + 4-(methylnitrosamino)-1-(3-pyridyl)-1-butanol glucuronide [cytosol] + 4-(methylnitrosamino)-1-(3-pyridyl-N-oxide)-1-butanol [cytosol] + 4,5-dihydro-4-hydroxy-5-S-glutathionyl-benzo[a]pyrene [cytosol] + 4-bromo-3,5-cyclohexadiene-1,2-dione [cytosol] + 6-[2,3-dihydroxy-1-(hydroxymethyl)propyl]-1,2-dihydro-7-hydroxy-9-methoxy-cyclopenta[c][1]benzopyran-3,4-dione [cytosol] + 7,8-dihydro-7-hydroxy-8-S-glutathionyl-benzo[a]pyrene [cytosol] + 7-hydroxymethyl-12-methylbenz[a]anthracene sulfate [cytosol] + 9-hydroxybenzo[a]pyrene-4,5-oxide [cytosol] + aflatoxin B1-endo-8,9-epoxide [cytosol] + aflatoxin B1-exo-8,9-epoxide-GSH [cytosol] + aflatoxin M1-8,9-epoxide [cytosol] + aflatoxin Q1 [cytosol] + benzo[a]pyrene-7,8-dihydrodiol-9,10-oxide [cytosol] + dichloroacetate [cytosol] + gamma-hydroxy-3-pyridinebutanoate [cytosol] + 2 hydrobromic acid [cytosol] + hydrochloride [cytosol] + nitrogen [cytosol] + NNAL-N-glucuronide [cytosol] + N-nitrosomethanamine [cytosol] + S-(1,2-dichlorovinyl)glutathione [cytosol] + S-(2,2-dichloro-1-hydroxy)ethyl glutathione [cytosol] + S-(2-hydroxyethyl)glutathione [cytosol] + trans-5,6-dihydro-5,6-dihydroxy-7,12-dimethylbenz[a]anthracene [cytosol] + trichloroethanol glucuronide [cytosol] -> xenobiotics [extracellular]

3. MAR00036
   (11R)-HPETE [cytosol] + (13E)-11alpha-hydroxy-9,15-dioxoprost-13-enoate [cytosol] + (13E)-tetranor-16-carboxy-LTE4 [peroxisome] + (18R)-hydroxy-(5Z,8Z,11Z,14Z,16E)-eicosapentaenoic acid [cytosol] + 10,11-dihydro-12R-hydroxy-LTC4 [cytosol] + 10,11-dihydro-12R-hydroxy-LTC4 [mitochondria] + 10,11-dihydro-12R-hydroxy-LTC4 [peroxisome] + 10-HETE [cytosol] + 10-HETE [endoplasmic reticulum] + 10-hydroxy-octadec-(12Z)-enoate-9-beta-D-glucuronide [cytosol] + 10-hydroxy-octadec-(12Z)-enoate-9-beta-D-glucuronide [endoplasmic reticulum] + 11,12,15-THETA [cytosol] + 11,12-DHET [cytosol] + 11,12-dihydroxy-(5E,7E,9E,14Z)-eicosatetraenoate [cytosol] + 11,14,15-THETA [cytosol] + 11,15-cyclo-8,12,14-trihydroxy-(5Z,9E)-eicosadienoic acid [cytosol] + 11beta-hydroxyandrost-4-ene-3,17-dione [cytosol] + 11beta-hydroxyandrost-4-ene-3,17-dione [mitochondria] + 11beta-hydroxyandrost-4-ene-3,17-dione [endoplasmic reticulum] + 11-dehydro-thromboxane B2 [cytosol] + 11-HETE [cytosol] + 11-HpODE [cytosol] + 11-trans-LTE4 [cytosol] + 12(R)-HPETE [cytosol] + 12(S)-HHT [cytosol] + 12,20-diHETE [cytosol] + 12,20-diHETE [endoplasmic reticulum] + 12,20-dioxo-LTB4 [cytosol] + 12-epi-LTB4 [cytosol] + 12-hetre [cytosol] + 12-hydroperoxyeicosatetraenoate-glyceryl-ester [cytosol] + 12-hydroxy-13-O-D-glucuronoside-octadec-(9Z)-enoate [cytosol] + 12-hydroxy-13-O-D-glucuronoside-octadec-(9Z)-enoate [endoplasmic reticulum] + 12-hydroxy-arachidonate [endoplasmic reticulum] + 12-O-D-glucuronoside-13-hydroxyoctadec-(9Z)-enoate [cytosol] + 12-O-D-glucuronoside-13-hydroxyoctadec-(9Z)-enoate [endoplasmic reticulum] + 12-oxo-10,11-dihydro-20-COOH-LTB4 [cytosol] + 12-oxo-10,11-dihydro-20-COOH-LTB4 [endoplasmic reticulum] + 12-oxo-c-LTB3 [endoplasmic reticulum] + 12-oxoETE [cytosol] + 13(S)-HODE [cytosol] + 13,14-dihydro-15-keto-PGD2 [cytosol] + 13,14-dihydro-lipoxin A4 [cytosol] + 13-cis-retinoyl-beta-D-glucuronide [endoplasmic reticulum] + 13-HETE [cytosol] + 14,15-DHET [cytosol] + 14,15-EET [endoplasmic reticulum] + 15(S)-HEPE [cytosol] + 15(S)-HETrE [cytosol] + 15-deoxy-delta-12,14-PGD2 [cytosol] + 15-deoxy-delta-12,14-PGJ2 [cytosol] + 15-deoxy-PGD2 [cytosol] + 15-epi-lipoxin A4 [cytosol] + 15-epi-lipoxin A4 [peroxisome] + 15-epi-lipoxin A4 [endoplasmic reticulum] + 15-epi-lipoxin A5 [cytosol] + 15-epi-lipoxin A5 [peroxisome] + 15-epi-lipoxin A5 [endoplasmic reticulum] + 15-epi-lipoxin B4 [cytosol] + 15-epi-lipoxin B4 [peroxisome] + 15-epi-lipoxin B4 [endoplasmic reticulum] + 15-epi-lipoxin B5 [cytosol] + 15-epi-lipoxin B5 [peroxisome] + 15-epi-lipoxin B5 [endoplasmic reticulum] + 15-keto-prostaglandin F2alpha [cytosol] + 15-oxo-prostaglandin E2-glyceryl ester [cytosol] + 16(R)-HETE [cytosol] + 16,18-oxo-18-CoA-dinor-LTE4 [peroxisome] + 17-HETE [cytosol] + 18-COOH-LTB4 [mitochondria] + 18-COOH-LTE4 [peroxisome] + 18-HETE [cytosol] + 18-hydroxy-arachidonate [endoplasmic reticulum] + 19(S)-HETE [cytosol] + 20-hydroxy-5S-HETE [cytosol] + 20-hydroxy-LTB5 [cytosol] + 20-hydroxy-LTB5 [endoplasmic reticulum] + 20-OH-hepoxilin A3 [cytosol] + 20-OH-hepoxilin A3 [endoplasmic reticulum] + 20-trihydroxy-LTB4 [cytosol] + 3(S),10(R)-OH-octadeca-6-trans-4,12-cis-trienoate [mitochondria] + 3(S),10(R)-OH-octadeca-6-trans-4,12-cis-trienoate [peroxisome] + 5(S),6(S)-epoxy-15(R)-HEPE [nucleus] + 5(S)-HEPE [peroxisome] + 5(S)-HpEPE [nucleus] + 5,12,18R-TriHEPE [cytosol] + 5,12,20-TriHETE [cytosol] + 5,12-dihydroxy-(6E)-LTB5 [cytosol] + 5,15-DiHETE [cytosol] + 5,6-DHET [cytosol] + 5,6-EET [endoplasmic reticulum] + 5,6-epoxy-(8Z)-tetradecenoic acid [cytosol] + 5-oxo-12(R)-hydroxy-eicosa-(8E,10E,14Z)-trienoyl-CoA [cytosol] + 5-oxo-12(R)-hydroxy-eicosa-(8E,10E,14Z)-trienoyl-CoA [endoplasmic reticulum] + 5-oxo-12(S)-hydroxy-eicosa-(8E,10E,14Z)-trienoyl-CoA [cytosol] + 5-oxo-12(S)-hydroxy-eicosa-(8E,10E,14Z)-trienoyl-CoA [endoplasmic reticulum] + 6,7-dihydro-12-epi-LTB4 [cytosol] + 6,7-dihydro-12-epi-LTB4 [mitochondria] + 6,7-dihydro-12-epi-LTB4 [peroxisome] + 6,7-dihydro-LTB4 [cytosol] + 6,7-dihydro-LTB4 [mitochondria] + 6,7-dihydro-LTB4 [peroxisome] + 6,7-dihydro-LTB4 [endoplasmic reticulum] + 6-oxo-prostaglandin E1 [cytosol] + 6-oxo-prostaglandin F1alpha [endoplasmic reticulum] + 6-trans-12-epi-LTB4 [cytosol] + 6-trans-12-epi-LTB4 [mitochondria] + 6-trans-12-epi-LTB4 [peroxisome] + 6-trans-LTB4 [cytosol] + 6-trans-LTB4 [mitochondria] + 6-trans-LTB4 [peroxisome] + 7-HETE [cytosol] + 8(S)-HETE [cytosol] + 8,9-DHET [cytosol] + 8,9-EET [endoplasmic reticulum] + 8,9-epoxy-(5Z)-tetradecenoic acid [cytosol] + 8-HETE [cytosol] + 9-HETE [cytosol] + hepoxilin A3-c [cytosol] + hepoxilin A3-c [peroxisome] + leukotriene D5 [cytosol] + lipoxin A4 [nucleus] + lipoxin A4 [peroxisome] + lipoxin A4 [endoplasmic reticulum] + lipoxin B4 [peroxisome] + lipoxin B4 [endoplasmic reticulum] + malonic-dialdehyde [cytosol] + N-acetyl-LTE4 [cytosol] + N-acetyl-LTE4 [nucleus] + omega-carboxy-trinor-LTB4 [mitochondria] + omega-carboxy-trinor-LTB4 [peroxisome] + prostaglandin E2 [endoplasmic reticulum] + prostaglandin E3 [nucleus] + prostaglandin H1 [endoplasmic reticulum] + prostaglandin J2 [endoplasmic reticulum] + prostaglandin-PGB2-glyceryl ester [cytosol] + prostaglandin-PGE2-1-glyceryl ester [cytosol] + prostaglandin-PGE2-3-glyceryl ester [cytosol] + S-(11-hydroxy-9-deoxy-delta12-PGD2)-glutathione [cytosol] + S-(11-OH-9-deoxy-delta9,12-PGD2)-glutathione [cytosol] + S-(PGA1)-glutathione [cytosol] + S-(PGA2)-glutathione [cytosol] + S-(PGJ2)-glutathione [cytosol] + trioxilin A3 [cytosol] + trioxilin A3 [peroxisome] + trioxilin A3 [endoplasmic reticulum] + trioxilin B3 [cytosol] -> arachidonate derivatives [extracellular]

4. MAR00037
   16alpha-hydroxyestrone [cytosol] + 16alpha-hydroxyestrone [endoplasmic reticulum] + 19-hydroxytestosterone [endoplasmic reticulum] + 21-hydroxyallopregnanolone [cytosol] + 27alpha-hydroxy-7-dehydrocholesterol [cytosol] + 2-hydroxy-17beta-estradiol-1-S-glutathione [cytosol] + 2-hydroxy-17beta-estradiol-1-S-glutathione [mitochondria] + 2-hydroxy-17beta-estradiol-1-S-glutathione [peroxisome] + 2-hydroxy-17beta-estradiol-1-S-glutathione [endoplasmic reticulum] + 2-hydroxy-17beta-estradiol-4-S-glutathione [cytosol] + 2-hydroxy-17beta-estradiol-4-S-glutathione [mitochondria] + 2-hydroxy-17beta-estradiol-4-S-glutathione [peroxisome] + 2-hydroxy-17beta-estradiol-4-S-glutathione [endoplasmic reticulum] + 2-hydroxy-3-methoxy-17beta-estradiol [cytosol] + 2-hydroxy-3-methoxyestrone [cytosol] + 2-hydroxyestradiol-17beta [lysosome] + 2-hydroxyestradiol-17beta [endoplasmic reticulum] + 2-hydroxyestrone-1-S-glutathione [cytosol] + 2-hydroxyestrone-1-S-glutathione [mitochondria] + 2-hydroxyestrone-1-S-glutathione [peroxisome] + 2-hydroxyestrone-1-S-glutathione [endoplasmic reticulum] + 2-hydroxyestrone-4-S-glutathione [cytosol] + 2-hydroxyestrone-4-S-glutathione [mitochondria] + 2-hydroxyestrone-4-S-glutathione [peroxisome] + 2-hydroxyestrone-4-S-glutathione [endoplasmic reticulum] + 2-methoxyestradiol-17beta [cytosol] + 2-methoxyestrone [cytosol] + 2-methoxyestrone [endoplasmic reticulum] + 3alpha,7alpha,12alpha,25-tetrahydroxy-5beta-cholestane-24-one [endoplasmic reticulum] + 3alpha-hydroxy-5alpha-pregnan-20-one [cytosol] + 3-monoiodo-L-thyronine [endoplasmic reticulum] + 3-O-methyldopa [cytosol] + 4-(2-amino-3-hydroxyphenyl)-4-oxobutanoic acid-O-glucoside [cytosol] + 4-(methylnitrosamino)-1-(1-oxido-3-pyridinyl)-1-butanone [cytosol] + 4,6,7-trihydroxy-1,2,3,4-tetrahydroisoquinoline [cytosol] + 4,6-dihydroxyquinoline [cytosol] + 4,8-dihydroxyquinoline [cytosol] + 4-hydroxy-17beta-estradiol-2-S-glutathione [cytosol] + 4-hydroxy-17beta-estradiol-2-S-glutathione [mitochondria] + 4-hydroxy-17beta-estradiol-2-S-glutathione [peroxisome] + 4-hydroxy-17beta-estradiol-2-S-glutathione [endoplasmic reticulum] + 4-hydroxy-2-nonenal [cytosol] + 4-hydroxyestrone-2-S-glutathione [cytosol] + 4-hydroxyestrone-2-S-glutathione [mitochondria] + 4-hydroxyestrone-2-S-glutathione [peroxisome] + 4-hydroxyestrone-2-S-glutathione [endoplasmic reticulum] + 4-methoxy-17beta-estradiol [cytosol] + 4-methoxyestrone [cytosol] + estrone-2,3-semiquinone [endoplasmic reticulum] + estrone-3,4-semiquinone [endoplasmic reticulum] + methaneselenol [cytosol] -> steroids [extracellular]

5. Protein pool for biomass reaction
   0.0721 glycyl-tRNA(gly) + 0.0801 L-alanyl-tRNA(ala) + 0.0512 L-arginyl-tRNA(arg) + 0.0375 L-asparaginyl-tRNA(asn) + 0.0556 L-aspartyl-tRNA(asp) + 0.0183 L-cysteinyl-tRNA(cys) + 0.0428 L-glutaminyl-tRNA(gln) + 0.0783 L-glutamyl-tRNA(glu) + 0.0228 L-histidyl-tRNA(his) + 0.0442 L-isoleucyl-tRNA(ile) + 0.0911 L-leucyl-tRNA(leu) + 0.0719 L-lysyl-tRNA(lys) + 0.0222 L-methionyl-tRNA(met) + 0.0368 L-phenylalanyl-tRNA(phe) + 0.051 L-prolyl-tRNA(pro) + 0.0661 L-seryl-tRNA(ser) + 0.0535 L-threonyl-tRNA(thr) + 0.0098 L-tryptophanyl-tRNA(trp) + 0.0281 L-tyrosyl-tRNA(tyr) + 0.0667 L-valyl-tRNA(val) -> 0.0801 tRNA(ala) + 0.0512 tRNA(arg) + 0.0375 tRNA(asn) + 0.0556 tRNA(asp) + 0.0183 tRNA(cys) + 0.0428 tRNA(gln) + 0.0783 tRNA(glu) + 0.0721 tRNA(gly) + 0.0228 tRNA(his) + 0.0442 tRNA(ile) + 0.0911 tRNA(leu) + 0.0719 tRNA(lys) + 0.0222 tRNA(met) + 0.0368 tRNA(phe) + 0.051 tRNA(pro) + 0.0661 tRNA(ser) + 0.0535 tRNA(thr) + 0.0098 tRNA(trp) + 0.0281 tRNA(tyr) + 0.0667 tRNA(val) + protein pool biomass  (cytosol)

6. Generic human cell biomass reaction
   45 ATP [cytosol] + 0.0267 DNA [nucleus] + 45 H2O [cytosol] + 0.1124 RNA [cytosol] + 0.4062 glycogen [cytosol] + 0.0012 cofactor pool biomass [cytosol] + 5.3375 protein pool biomass [cytosol] + 0.2212 lipid pool biomass [cytosol] + 0.4835 metabolite pool biomass [cytosol] -> 45 H+ [cytosol] + 45 Pi [cytosol] + biomass [cytosol]

7. Lipid pool for biomass reaction
   0.1155 cholesterol + 0.0115 cholesterol-ester pool + 0.0205 CL pool + 0.5029 PC-LD pool + 0.1905 PE-LD pool + 0.0692 PI pool + 0.019 PS-LD pool + 0.0613 SM pool + 0.0096 PG-CL pool -> lipid pool biomass  (cytosol)

8. Small metabolite pool for biomass reaction
   0.0043 (S)-dihydroorotate + 0.0014 2,3-bisphospho-D-glycerate + 0.0022 3-phospho-D-glycerate + 0.0025 3-phosphoserine + 0.0002 acetyl-CoA + 0.0033 ADP + 0.0046 AKG + 0.0404 alanine + 0.0002 AMP + 0.0015 arginine + 0.0012 asparagine + 0.0865 aspartate + 0.0271 ATP + 0.0034 citrate + 0.0234 CoA + 0.0052 CTP + 0.0005 cysteine + 0.0001 dAMP + 0.0002 dCMP + 0.0094 DHAP + 0.0088 fructose-1,6-bisphosphate + 0.0006 fructose-6-phosphate + 0.0028 fumarate + 0.0008 GAP + 0.0002 GDP + 0.0039 glucose-6-phosphate + 0.3694 glutamate + 0.0998 glutamine + 0.0215 glycine + 0.0001 GMP + 0.0179 GSH + 0.0001 GSSG + 0.0039 GTP + 0.0024 histidine + 0.0002 isocitrate + 0.0102 isoleucine + 0.0102 leucine + 0.0029 lysine + 0.0081 malate + 0.0037 methionine + 0.0029 NAD+ + 0.0004 NADH + 0.0002 NADP+ + 0.0004 NADPH + 0.0049 phenylalanine + 0.0102 phenylpyruvate + 0.0071 proline + 0.034 pyruvate + 0.0002 ribose-5-phosphate + 0.0282 serine + 0.0388 threonine + 0.001 tryptophan + 0.0054 tyrosine + 0.0008 UDP + 0.0088 UDP-glucose + 0.0006 UDP-glucuronate + 0.052 UDP-N-acetylglucosamine + 0.0102 UTP + 0.0088 valine -> metabolite pool biomass  (cytosol)

9. Cofactors and vitamins pool for biomass reaction
   0.0345 11-cis-retinol [cytosol] + 0.0172 18-hydroxy-all-trans-retinoate [cytosol] + 0.0172 18-hydroxy-all-trans-retinoate [endoplasmic reticulum] + 0.0172 24-oxo-1alpha,23,25-trihydroxyvitamin D3 [cytosol] + 0.0172 24-oxo-1alpha,23,25-trihydroxyvitamin D3 [mitochondria] + 0.0172 25-hydroxyvitamin D3-26,23-lactone [cytosol] + 0.0172 25-hydroxyvitamin D3-26,23-lactone [mitochondria] + 0.0345 3-carboxy-alpha-chromanol [cytosol] + 0.0172 4-hydroxyvitamin A1 [cytosol] + 0.0172 4-hydroxyvitamin A1 [endoplasmic reticulum] + 0.0172 4-OH-13-cis-retinal [cytosol] + 0.0172 4-OH-13-cis-retinal [endoplasmic reticulum] + 0.0172 4-OH-retinal [cytosol] + 0.0172 4-OH-retinal [endoplasmic reticulum] + 0.0345 4-oxo-13-cis-retinoate [endoplasmic reticulum] + 0.0172 4-oxo-9-cis-retinal [cytosol] + 0.0172 4-oxo-9-cis-retinal [endoplasmic reticulum] + 0.0172 4-oxo-9-cis-retinoyl-beta-glucuronide [cytosol] + 0.0172 4-oxo-9-cis-retinoyl-beta-glucuronide [endoplasmic reticulum] + 0.0172 4-oxo-all-trans-retinoate [cytosol] + 0.0172 4-oxo-all-trans-retinoate [endoplasmic reticulum] + 0.0345 4-oxoretinol [cytosol] + 0.0345 5,8-epoxy-13-cis-retinoate [cytosol] + 0.0345 9-cis-retinol [cytosol] + 0.0345 biotin [cytosol] + 0.0345 cobamide-coenzyme [mitochondria] + 0.0345 FADH2 [cytosol] + 0.0345 gamma-CEHC-glucuronide [cytosol] + 0.0345 heme [mitochondria] + 0.0345 L-carnitine [cytosol] + 0.0345 lipoic acid [cytosol] + 0.0345 N-retinylidene-N-retinylethanolamine [cytosol] + 0.0345 pyridoxal-phosphate [cytosol] + 0.0345 riboflavin [cytosol] + 0.0345 tetrahydrobiopterin [cytosol] + 0.0345 THF [cytosol] + 0.0345 thiamin-PP [cytosol] + 0.0345 ubiquinol [mitochondria] -> cofactor pool biomass [cytosol]